A KEGG organism pathway
Organism: Zymomonas mobilis subsp. pomaceae ATCC 29192 (Prokaryotes > Bacteria > Alphaproteobacteria > Zymomonas)
Derived from the reference map by orthology, which does not show that the pathway is active here.

Reaction sequence 1 (genes listed for only part of it):
Step 1: CO2 + D-Ribulose 1,5-bisphosphate => 3-Phospho-D-glycerate. Reaction R00024. No gene is listed for this step.
Step 2: 3-Phospho-D-glycerate => 3-Phospho-D-glyceroyl phosphate. ATP + 3-Phospho-D-glycerate <=> ADP + 3-Phospho-D-glyceroyl phosphate (R01512, EC 2.7.2.3). Catalysed by phosphoglycerate kinase: Zymop_0990.
Step 3: 3-Phospho-D-glyceroyl phosphate => D-Glyceraldehyde 3-phosphate. D-Glyceraldehyde 3-phosphate + Orthophosphate + NAD+ <=> 3-Phospho-D-glyceroyl phosphate + NADH + H+ (R01061, EC 1.2.1.12). Catalysed by glyceraldehyde 3-phosphate dehydrogenase (phosphorylating): Zymop_0991.
Step 4: D-Glyceraldehyde 3-phosphate <=> Glycerone phosphate (R01015, EC 5.3.1.1). Catalysed by triosephosphate isomerase (TIM): Zymop_0751.
Step 5: D-Glyceraldehyde 3-phosphate + Glycerone phosphate => D-Fructose 1,6-bisphosphate. D-Fructose 1,6-bisphosphate <=> Glycerone phosphate + D-Glyceraldehyde 3-phosphate (R01068, EC 4.1.2.13). Catalysed by fructose-bisphosphate aldolase, class I: Zymop_0989.
Step 6: D-Fructose 1,6-bisphosphate => D-Fructose 6-phosphate. D-Fructose 1,6-bisphosphate + H2O <=> D-Fructose 6-phosphate + Orthophosphate (R00762, EC 3.1.3.11). Catalysed by fructose-1,6-bisphosphatase II / sedoheptulose-1,7-bisphosphatase: Zymop_0736.
Step 7: D-Fructose 6-phosphate + D-Glyceraldehyde 3-phosphate <=> D-Erythrose 4-phosphate + D-Xylulose 5-phosphate (R01067, EC 2.2.1.1). Catalysed by transketolase: Zymop_0992.
Step 8: D-Erythrose 4-phosphate + Glycerone phosphate => Sedoheptulose 1,7-bisphosphate. Sedoheptulose 1,7-bisphosphate <=> Glycerone phosphate + D-Erythrose 4-phosphate (R01829, EC 4.1.2.13). Catalysed by fructose-bisphosphate aldolase, class I: Zymop_0989.
Step 9: From the product of step 7: D-Erythrose 4-phosphate + D-Fructose 6-phosphate => Sedoheptulose 7-phosphate + D-Glyceraldehyde 3-phosphate. Reaction R08575. No gene is listed for this step.
Step 10: From the product of step 8: Sedoheptulose 1,7-bisphosphate => Sedoheptulose 7-phosphate. Sedoheptulose 1,7-bisphosphate + H2O <=> Sedoheptulose 7-phosphate + Orthophosphate (R01845, EC 3.1.3.11, 3.1.3.37). Catalysed by fructose-1,6-bisphosphatase II / sedoheptulose-1,7-bisphosphatase: Zymop_0736.
Step 11: Sedoheptulose 7-phosphate + D-Glyceraldehyde 3-phosphate <=> D-Ribose 5-phosphate + D-Xylulose 5-phosphate (R01641, EC 2.2.1.1). Catalysed by transketolase: Zymop_0992.
Step 12: D-Ribose 5-phosphate <=> D-Ribulose 5-phosphate (R01056, EC 5.3.1.6). Catalysed by ribose 5-phosphate isomerase B: Zymop_0103.
Step 13: From the product of step 11: D-Xylulose 5-phosphate => D-Ribulose 5-phosphate. D-Ribulose 5-phosphate <=> D-Xylulose 5-phosphate (R01529, EC 5.1.3.1). Catalysed by ribulose-phosphate 3-epimerase: Zymop_1144.
Step 14: D-Ribulose 5-phosphate => D-Ribulose 1,5-bisphosphate. Reaction R01523. No gene is listed for this step.

Further reactions:
Phosphoenolpyruvate => Oxaloacetate. Orthophosphate + Oxaloacetate <=> H2O + Phosphoenolpyruvate + CO2 (R00345, EC 4.1.1.31). Catalysed by phosphoenolpyruvate carboxylase: Zymop_1599.

The pathway described above: Carbon fixation in photosynthetic organisms - Zymomonas mobilis subsp. pomaceae ATCC 29192
KEGG pathway zmp00710
Class: Metabolism > Energy metabolism
